KBase model GCF_001005905.1, a genome-scale metabolic model of Salinicoccus halodurans: subsystems with one or two reactions
The model file names no subsystems; reactions are grouped by the subsystem or pathway that their identifiers have in BiGG, VMH, KEGG or MetaCyc, so a group may be only a fragment of its pathway.

S-adenosyl-L-methionine cycle I
1. S-ribosylhomocysteine lyase (rxn05958_c0), EC 4.4.1.21
   S-Ribosylhomocysteine -> Homocysteine + 4-5-dihydroxy-2-3-pentanedione  (cytosol)
   Genes: AAT16_RS11510

glycerol-3-phosphate to cytochrome bo oxidase electron transfer
1. sn-glycerol 3-phosphate:ubiquinone-8 oxidoreductase (rxn08556_c0), EC 1.1.5.3, 1.1.99.5
   Glycerol-3-phosphate + Ubiquinone-8 -> Glycerone-phosphate + Ubiquinol-8  (cytosol)
   Genes: AAT16_RS03350
2. anaerobic glycerol-3-phosphate dehydrogenase (rxn08558_c0), EC 1.1.5.3, 1.1.99.5
   Glycerol-3-phosphate + 2-Demethylmenaquinone 8 -> Glycerone-phosphate + 2-Demethylmenaquinol 8  (cytosol)
   Genes: AAT16_RS03350

(aminomethyl)phosphonate degradation
1. diphosphate phosphohydrolase (rxn00001_c0), EC 3.6.1.1
   H2O + PPi -> 2 Phosphate + H+  (cytosol)
   Genes: AAT16_RS10295

Cysteine Metabolism
1. O3-acetyl-L-serine:thiosulfate 2-amino-2-carboxyethyltransferase (reducing, L-cysteine-forming) (rxn05733_c0), EC 2.5.1.47, 2.5.1.49
   H2S2O3 + O-Acetyl-L-serine + trdrd -> Acetate + H+ + Sulfite + L-Cysteine + trdox  (cytosol)
   Genes: AAT16_RS13635 and AAT16_RS10140

Taurine and hypotaurine metabolism
1. ATP:acetate phosphotransferase (rxn00225_c0), EC 2.7.2.1, 2.7.2.15
   ATP + Acetate <-> ADP + Acetylphosphate  (cytosol)
   Genes: AAT16_RS08415
2. acetyl-CoA:phosphate acetyltransferase (rxn00173_c0), EC 2.3.1.8
   Phosphate + Acetyl-CoA <-> CoA + Acetylphosphate  (cytosol)
   Genes: AAT16_RS13195

Polycyclic aromatic hydrocarbon degradation
1. 1-hydroxy-2-naphthoate,NADH:oxygen oxidoreductase (2-hydroxylating, decarboxylating) (rxn03906_c0), EC 1.14.13.1, 1.14.13.135
   NADH + O2 + 2 H+ + 1-Hydroxy-2-naphthoate -> H2O + NAD + CO2 + 1,2-Naphthalenediol  (cytosol)
   Genes: AAT16_RS11265

spermine and spermidine degradation I
1. Spermidine acetyltransferase (rxn09264_c0), EC 2.3.1.57
   Acetyl-CoA + Spermidine -> CoA + H+ + N1-Acetylspermidine  (cytosol)
   Genes: AAT16_RS09320

Purine and Pyrimidine Biosynthesis
1. dihydroorotic acid (menaquinone-8) (rxn08336_c0), EC 1.3.3.1
   S-Dihydroorotate + Menaquinone 8 -> Orotate + Menaquinol 8  (cytosol)
   Genes: AAT16_RS05510 and AAT16_RS05505

poly(ribitol phosphate) wall teichoic acid biosynthesis I (B. subtilis)
1. UDP-N-acetyl-D-mannosamine:N-acetyl-beta-D-glucosaminyldiphosphoundecaprenol beta-1,4-N-acetylmannosaminyltransferase (rxn03852_c0), EC 2.4.1.187
   UDP-N-acetyl-D-mannosamine + Undecaprenyl diphospho N-acetyl-glucosamine <-> UDP + N-Acetyl-beta-D-mannosaminyl-1,4-N-acetyl-D- glucosaminyldiphosphoundecaprenol  (cytosol)
   Genes: AAT16_RS03965

Cyanoamino acid metabolism
1. (5-Glutamyl)-peptide:amino-acid 5-glutamyltransferase (rxn02791_c0), EC 2.3.2.2
   L-Glutamate + L-3-Cyanoalanine <-> H2O + gamma-Glutamyl-beta-cyanoalanine  (cytosol)
   Genes: AAT16_RS02215 and AAT16_RS11890

glycerol degradation I
1. glycerol transport in/out via diffusion reversible (rxn05581_c0)
   Glycerol [cytosol] <-> Glycerol [extracellular space]
   Genes: AAT16_RS03360

Butirosin and neomycin biosynthesis
1. FMNH2:NAD+ oxidoreductase (rxn03974_c0), EC 1.5.1.-, 1.5.1.29, 1.5.1.39
   NADH + FMN + 2 H+ -> NAD + FMNH2  (cytosol)
   Genes: AAT16_RS00925 and AAT16_RS04875

Teichoic acid biosynthesis
1. trans-hexaprenyltranstransferase (rxn03891_c0), EC 2.5.1.-, 2.5.1.30
   Isopentenyldiphosphate + all-trans-Hexaprenyl diphosphate -> PPi + H+ + all-trans-Heptaprenyl diphosphate  (cytosol)
   Genes: AAT16_RS07430 and AAT16_RS07420

superpathway of phospholipid biosynthesis I (bacteria)
1. acyl-CoA:sn-glycerol-3-phosphate 1-O-acyltransferase (rxn10204_c0), EC 2.3.1.15
   Glycerol-3-phosphate + strcoa -> CoA + 1-octadecanoyl-sn-glycerol 3-phosphate  (cytosol)
   Genes: AAT16_RS07890 and AAT16_RS05675

Carbon fixation in photosynthetic organisms
1. Sedoheptulose 1,7-bisphosphate D-glyceraldehyde-3-phosphate-lyase (rxn01334_c0), EC 4.1.2.-, 4.1.2.13
   Sedoheptulose 1,7-bisphosphate <-> Glycerone-phosphate + D-Erythrose4-phosphate  (cytosol)
   Genes: AAT16_RS11765 or AAT16_RS11315
2. D-Fructose 6-phosphate:D-glyceraldehyde-3-phosphate glycolaldehyde transferase (rxn00785_c0), EC 2.2.1.1
   D-fructose-6-phosphate + Glyceraldehyde3-phosphate <-> D-Xylulose5-phosphate + D-Erythrose4-phosphate  (cytosol)
   Genes: AAT16_RS12500 and AAT16_RS06130 and AAT16_RS04300

Peptidoglycan Metabolism
1. Undecaprenyl-diphospho-N-acetylmuramoyl-(N-acetylglucosamine)- (rxn03406_c0), EC 6.3.1.2
   ATP + NH3 + Undecaprenyl-diphospho-N-acetylmuramoyl-(N-acetylglucosamine)-L-alanyl-D-glutamyl-L-lysyl-D-alanyl-D-alanine -> ADP + Phosphate + H+ + Undecaprenyl-diphospho-N-acetylmuramoyl-(N-acetylglucosamine)-L-alanyl-D-glutaminyl-L-lysyl-D-alanyl-D-alanine  (cytosol)
   Genes: AAT16_RS01105 and AAT16_RS12490 and AAT16_RS12445

Aminobenzoate degradation
1. Acylamide aminohydrolase (rxn03869_c0), EC 3.5.1.4
   H2O + Benzamide -> NH3 + Benzoate  (cytosol)
   Genes: AAT16_RS10980
2. 4-Nitrophenyl phosphate phosphohydrolase (rxn02166_c0), EC 3.1.3.1, 3.1.3.2, 3.1.3.41
   H2O + 4-Nitrophenyl phosphate -> Phosphate + PNP  (cytosol)
   Genes: AAT16_RS10030 and AAT16_RS02070

Tyrosine metabolism
1. 5-Carboxymethyl-2-hydroxymuconate delta2,delta4-2-oxo,delta3-isomerase (rxn03040_c0), EC 5.3.3.10
   5-Carboxymethyl-2-hydroxymuconate <-> 5-Carboxy-2-oxohept-3-enedioate  (cytosol)
   Genes: AAT16_RS12375

Transport, periplasmatic
1. Uridine permease (rxn05199_c0)
   H+ [extracellular space] + Uridine [extracellular space] <-> H+ [cytosol] + Uridine [cytosol]
   Genes: AAT16_RS13450
2. cellobiose transport via PEP:Pyr PTS (rxn05518_c0)
   Phosphoenolpyruvate [cytosol] + CELB [extracellular space] <-> Pyruvate [cytosol] + cellobiose 6-phoshate [cytosol]
   Genes: (AAT16_RS12840 and AAT16_RS12835) or AAT16_RS12830

Lipopolysaccharide biosynthesis
1. D-glycero-beta-D-manno-heptose 1,7-bisphosphate 7-phosphohydrolase (rxn03919_c0), EC 3.1.3.82
   H2O + D-Glycero-D-manno-heptose1-7-bisphosphate -> Phosphate + D-Glycero-D-manno-heptose1-phosphate  (cytosol)
   Genes: AAT16_RS02120

Lipoic acid metabolism
1. ATP:lipoate adenylyltransferase (rxn07584_c0), EC 2.7.7.63
   ATP + Lipoate <-> PPi + Lipoyl-AMP  (cytosol)
   Genes: AAT16_RS09455 and AAT16_RS13190 and AAT16_RS07120

superoxide radicals degradation
1. Superoxide:superoxide oxidoreductase (rxn00206_c0), EC 1.15.1.1
   2 H+ + 2 O2- -> O2 + H2O2  (cytosol)
   Genes: AAT16_RS06975

superpathway of chorismate metabolism
1. GTP 7,8-8,9-dihydrolase (rxn00299_c0), EC 3.5.4.16
   H2O + GTP -> Formate + H+ + 7,8-Dihydroneopterin 3'-triphosphate  (cytosol)
   Genes: AAT16_RS13255
2. 1,4-dihydroxy-2-naphthoate octaprenyltransferase (rxn08333_c0), EC 2.5.1.74
   1-4-Dihydroxy-2-naphthoate + Farnesylfarnesylgeraniol -> CO2 + PPi + 2-Demethylmenaquinol 8  (cytosol)

TCA cycle VII (acetate-producers)
1. FAD-dependent malate dehydrogenase (rxn08900_c0), EC 1.1.5.4, 1.1.99.16
   L-Malate + Ubiquinone-8 -> Oxaloacetate + Ubiquinol-8  (cytosol)
   Genes: AAT16_RS00865 and AAT16_RS12260

Dioxin degradation
1. salicylate,NADH:oxygen oxidoreductase (1-hydroxylating, decarboxylating) (rxn00589_c0), EC 1.14.13.1
   NADH + O2 + 2 H+ + SALC -> H2O + NAD + CO2 + Catechol  (cytosol)
   Genes: AAT16_RS11265

rubber biosynthesis
1. Farnesyl diphosphate:Isopentenyl diphosphate farnesyl cistransferase (rxn03843_c0), EC 2.5.1.-
   Isopentenyldiphosphate + Farnesyldiphosphate -> PPi + H+ + trans,trans,cis-Geranylgeranyl diphosphate  (cytosol)
   Genes: AAT16_RS05835

Alanine and Aspartate Metabolism
1. D-Amino acid dehydrogenase (rxn08291_c0), EC 1.4.99.1
   H2O + FAD + H+ + D-Alanine <-> NH3 + Pyruvate + FADH2  (cytosol)
   Genes: AAT16_RS09960

glycerol degradation V
1. Phosphoenolpyruvate:glycerone phosphotransferase (rxn00745_c0), EC 2.7.1.121
   Phosphoenolpyruvate + Glycerone <-> Pyruvate + Glycerone-phosphate  (cytosol)
   Genes: AAT16_RS00720 or AAT16_RS00720 or AAT16_RS00725 or AAT16_RS00730

Glutathione metabolism
1. glutathione gamma-glutamylaminopeptidase (rxn00350_c0), EC 2.3.2.2, 3.4.19.13
   H2O + GSH <-> L-Glutamate + Cys-Gly  (cytosol)
   Genes: AAT16_RS02215 and AAT16_RS11890
2. L-cysteinylglycine dipeptidase (rxn00650_c0), EC 3.4.11.1, 3.4.11.2, 3.4.11.23
   H2O + Cys-Gly <-> Glycine + L-Cysteine  (cytosol)
   Genes: AAT16_RS09920 or AAT16_RS03135 or (AAT16_RS07145 and AAT16_RS12660 and AAT16_RS12625 and AAT16_RS13130) or AAT16_RS03955

heterolactic fermentation
1. rxn11040 (rxn11040_c0), EC 1.1.1.343, 1.1.1.44
   NAD + 6-Phospho-D-gluconate <-> NADH + CO2 + D-Ribulose5-phosphate  (cytosol)
   Genes: AAT16_RS07260

ATP biosynthesis
1. F(1)-ATPase (rxn10042_c0), EC 3.6.3.14, 7.1.2.2
   ADP [cytosol] + Phosphate [cytosol] + 4 H+ [extracellular space] <-> H2O [cytosol] + ATP [cytosol] + 3 H+ [cytosol]
   Genes: AAT16_RS11675 and AAT16_RS11655 and AAT16_RS11660 and AAT16_RS11665 and AAT16_RS11670

Carbohydrates and related molecules
1. 6-phospho-beta-glucosidase (rxn09992_c0)
   H2O + Salicin-6P -> D-glucose-6-phosphate + Saligenin  (cytosol)
   Genes: AAT16_RS02140
2. (R,R)-tartrate carboxy-lyase (D-glycerate-forming) (rxn01285_c0), EC 4.1.1.73
   H+ + Tartrate -> CO2 + Glycerate  (cytosol)
   Genes: AAT16_RS04765 and AAT16_RS12250

adenosylcobalamin biosynthesis II (aerobic)
1. S-adenosyl-L-methionine:uroporphyrinogen-III C-methyltransferase (rxn05005_c0), EC 2.1.1.107
   S-Adenosyl-L-methionine + UroporphyrinogenIII <-> S-Adenosyl-homocysteine + H+ + Precorrin 1  (cytosol)
   Genes: AAT16_RS00295
2. S-adenosyl-L-methionine:precorrin-1 C-methyltransferase (rxn05006_c0), EC 2.1.1.107
   S-Adenosyl-L-methionine + Precorrin 1 <-> S-Adenosyl-homocysteine + Precorrin 2  (cytosol)
   Genes: AAT16_RS00295

aerobic respiration I (cytochrome c)
1. dihydronicotinamide adenine dinucleotide-coenzyme Q reductase (rxn08975_c0), EC 1.6.5.2, 1.6.5.3, 1.6.5.9
   NADH + H+ + Ubiquinone-8 -> NAD + Ubiquinol-8  (cytosol)
   Genes: AAT16_RS03110 and AAT16_RS03125 and AAT16_RS10815
2. fumarate reductase complex (i.e. FRD, involved in anaerobic respiration, repressed in aerobic respiration) (rxn09272_c0), EC 1.3.5.1, 1.3.99.1
   Succinate + Ubiquinone-8 <-> Fumarate + Ubiquinol-8  (cytosol)
   Genes: AAT16_RS08180 or (AAT16_RS12150 and AAT16_RS08185) or (AAT16_RS08175 and AAT16_RS08180)

ophiobolin F biosynthesis
1. geranylgeranyl-diphosphate:isopentenyl-diphosphate transtransferase (rxn05287_c0), EC 2.5.1.81
   Isopentenyldiphosphate + Geranylgeranyl diphosphate -> PPi + H+ + pendp  (cytosol)
   Genes: AAT16_RS07430 or AAT16_RS07420

enterobacterial common antigen biosynthesis
1. UDP-N-acetyl-D-glucosamine:undecaprenyl-phosphate N-acetyl-D-glucosamine phosphotransferase (rxn08040_c0), EC 2.7.8.33
   UDP-N-acetylglucosamine + Undecaprenylphosphate <-> UMP + Undecaprenyl diphospho N-acetyl-glucosamine  (cytosol)
   Genes: AAT16_RS02605

Quinone Biosynthesis
1. PPTT (rxn03892_c0), EC 2.5.1.-, 2.5.1.33
   Isopentenyldiphosphate + pendp -> PPi + H+ + all-trans-Hexaprenyl diphosphate  (cytosol)
   Genes: AAT16_RS07430 or AAT16_RS07420

pyruvate to cytochrome bo oxidase electron transfer
1. pyruvic (cytochrome b1) dehydrogenase (rxn09167_c0), EC 1.2.2.2, 1.2.5.1
   H2O + Pyruvate + Ubiquinone-8 -> CO2 + Acetate + Ubiquinol-8  (cytosol)
   Genes: AAT16_RS01460

long-chain fatty acid activation
1. acyl-coenzyme A ligase (rxn09449_c0), EC 6.2.1.3
   ATP + CoA + ocdca -> PPi + AMP + H+ + strcoa  (cytosol)
   Genes: AAT16_RS08940 and AAT16_RS04540 and AAT16_RS04555
2. acyl-coenzyme A ligase (rxn05736_c0), EC 6.2.1.3
   ATP + CoA + Myristic acid -> PPi + AMP + H+ + Myristoyl-CoA  (cytosol)
   Genes: AAT16_RS08940 and AAT16_RS04555 and AAT16_RS04540

Methionine and cysteine metabolism
1. O-Succinyl-L-homoserine succinate-lyase (adding cysteine) (rxn01816_c0), EC 2.5.1.48
   Succinate + H+ + Cystathionine <-> L-Cysteine + O-Succinyl-L-homoserine  (cytosol)
   Genes: AAT16_RS00935 and AAT16_RS02010

Valine, leucine, and isoleucine metabolism
1. 3-Hydroxy-2-methylpropanoate:NAD+ oxidoreductase (rxn01480_c0), EC 1.1.1.31
   NAD + 3-Hydroxyisobutyrate <-> NADH + H+ + 3-Oxo-2-methylpropanoate  (cytosol)
   Genes: AAT16_RS08930 and AAT16_RS10605
2. 3-isopropylmalate dehydrogenase (rxn13022_c0)
   NAD + 2-Isopropylmalate -> NADH + CO2 + 4MOP  (cytosol)

Central Metabolism
1. 2-oxoglutarate synthase (rev) (rxn05939_c0), EC 1.2.7.3
   CO2 + H+ + Succinyl-CoA + Reducedferredoxin <-> CoA + 2-Oxoglutarate + Oxidizedferredoxin  (cytosol)
   Genes: AAT16_RS05980 or AAT16_RS05985

Carbon fixation pathways in prokaryotes
1. Succinate:(acceptor) oxidoreductase (rxn00288_c0), EC 1.3.99.1
   Fumarate + FADH2 -> FAD + Succinate + H+  (cytosol)
   Genes: (AAT16_RS08185 and AAT16_RS08175 and AAT16_RS08180) or AAT16_RS12150

superpathway of cytosolic glycolysis (plants), pyruvate dehydrogenase and TCA cycle
1. 2-Oxoglutarate dehydrogenase complex (rxn08094_c0), EC 1.2.1.M9, 1.2.4.2, 1.8.1.4
   NAD + CoA + 2-Oxoglutarate <-> NADH + CO2 + Succinyl-CoA  (cytosol)
   Genes: AAT16_RS07680 or AAT16_RS07685

Channel-type facilitator
1. potassium transport out via proton antiport (rxn05596_c0), EC 2.A.37.-.-
   H+ [extracellular space] + K+ [cytosol] <-> H+ [cytosol] + K+ [extracellular space]
   Genes: AAT16_RS05110

Styrene degradation
1. AMID5 (rxn03839_c0), EC 3.5.1.4
   H2O + Acrylamide -> NH3 + Acrylate  (cytosol)
   Genes: AAT16_RS10980

Nucleotide Metabolism
1. adenylate kinase (Inorganic triphosphate) (rxn10052_c0)
   AMP + Triphosphate <-> ADP + PPi  (cytosol)
   Genes: AAT16_RS01395

arsenic detoxification (mammals)
1. arsenite transporter via uniport (rxn05507_c0)
   Arsenite [cytosol] <-> Arsenite [extracellular space]
   Genes: AAT16_RS11835 and AAT16_RS10825

superpathway of histidine, purine, and pyrimidine biosynthesis
1. (S)-dihydroorotate:quinone oxidoreductase (rxn08335_c0), EC 1.3.3.1, 1.3.5.2
   S-Dihydroorotate + Ubiquinone-8 -> Orotate + Ubiquinol-8  (cytosol)
   Genes: AAT16_RS05510 and AAT16_RS05505

Transport, Outer Membrane Porin
1. Potassium uptake (rxn05206_c0), EC 1.A.1.-.-
   K+ [extracellular space] <-> K+ [cytosol]
   Genes: AAT16_RS00140

sedoheptulose bisphosphate bypass
1. ATP:Sedoheptulose 7-phosphate 1-phosphotransferase (rxn01343_c0), EC 2.7.1.11
   ATP + Sedoheptulose7-phosphate <-> ADP + H+ + Sedoheptulose 1,7-bisphosphate  (cytosol)
   Genes: AAT16_RS08345

pentose phosphate pathway (oxidative branch) I
1. D-glucose-6-phosphate:NADP+ 1-oxidoreductase (rxn00604_c0), EC 1.1.1.363, 1.1.1.49
   NADP + D-glucose-6-phosphate <-> NADPH + H+ + 6-phospho-D-glucono-1-5-lactone  (cytosol)
   Genes: AAT16_RS07270

Fatty acid activation
1. fatty-acid--CoA ligase (octadecenoate) (rxn09448_c0)
   ATP + CoA + octadecenoate -> PPi + AMP + Octadecenoyl-CoA  (cytosol)
   Genes: AAT16_RS08940 and AAT16_RS04540 and AAT16_RS04555

L-carnitine degradation I
1. Carnitine/butyrobetaine antiporter (rxn10149_c0)
   Carnitine [extracellular space] + gamma-butyrobetaine [cytosol] <-> Carnitine [cytosol] + gamma-butyrobetaine [extracellular space]
   Genes: AAT16_RS04785

Caffeine metabolism
1. rxn07760 (rxn07760_c0), EC 1.13.12.-
   H2O + NADP + Formaldehyde + XAN -> NADPH + O2 + H+ + 1-Methylxanthine  (cytosol)
2. rxn07766 (rxn07766_c0), EC 1.13.12.-
   H2O + NADP + Formaldehyde + 1-Methylxanthine -> NADPH + O2 + H+ + Theophylline  (cytosol)

L-lysine biosynthesis I
1. L-Aspartate-4-semialdehyde hydro-lyase (adding pyruvate and cyclizing) (rxn01644_c0), EC 4.2.1.52
   Pyruvate + L-Aspartate4-semialdehyde -> 2 H2O + H+ + Dihydrodipicolinate  (cytosol)

Fatty acid synthesis
1. b-ketoacyl synthetase (n-C18:1) (rxn10030_c0)
   15 NADPH + Acetyl-CoA + 22 H+ + 8 Malonyl-CoA -> 7 H2O + 15 NADP + 9 CoA + 8 CO2 + octadecenoate  (cytosol)

trehalose biosynthesis I
1. UDPglucose:D-glucose-6-phosphate 1-alpha-D-glucosyltransferase (rxn00605_c0), EC 2.4.1.15
   UDP + Trehalose 6-phosphate -> UDP-glucose + D-glucose-6-phosphate  (cytosol)